Alanine and Aspartate Metabolism in an organism or community that the file does not name
Subsystem of CP050291 (sDiegoMart/coralme), a genome-scale metabolic model of an organism or community that the file does not name. It holds 9 reactions and 13 genes.
The model file names no subsystems; reactions are grouped by the subsystem or pathway that their identifiers have in BiGG, VMH, KEGG or MetaCyc, so a group may be only a fragment of its pathway.

- L-Alanine <-> D-Alanine in the cytosol. Alanine racemase (EC 5.1.1.1), encoded by G_PA14_69990 [HAV28_24700].
- H2O + FAD + D-Alanine -> Ammonium + Pyruvate + FADH2 in the cytosol. D-Amino acid dehydrogenase (EC 1.4.99.1, 1.4.99.-), encoded by G_PA14_70040 [HAV28_24705].
- 2-Oxoglutarate + L-Alanine <-> L-Glutamate + Pyruvate in the cytosol. L-alanine transaminase (EC 2.6.1.2, 2.6.1.-, 2.6.1.66), encoded by G_PA14_27500 [HAV28_18430] or G_PA14_62400 [HAV28_04305].
- 2-Oxoglutarate + L-Aspartate <-> L-Glutamate + Oxaloacetate in the cytosol. Aspartate transaminase (EC 2.6.1.1, 2.6.1.57, 2.6.1.84), encoded by G_PA14_65770 [HAV28_14630] or G_PA14_23500 [HAV28_18170] or G_PA14_62480 [HAV28_21720].
- H2O + L-Asparagine -> Ammonium + L-Aspartate in the periplasm. L-asparaginase (EC 3.5.1.1, 3.5.1.38, 3.5.5.4), encoded by G_PA14_46970 [HAV28_14900].
- H2O + L-Asparagine -> Ammonium + L-Aspartate in the cytosol. L-asparaginase (EC 3.5.1.1, 3.5.1.38, 3.5.5.4), encoded by G_PA14_35440 [HAV28_22695].
- ATP + H2O + L-Aspartate + L-Glutamine -> L-Glutamate + H+ + AMP + Diphosphate + L-Asparagine in the cytosol. Asparagine synthase (glutamine-hydrolysing) (EC 6.3.5.4), encoded by G_PA14_19370 [HAV28_19015] or G_PA14_00640 [HAV28_12100].
- H2O + O2 + L-Aspartate -> Hydrogen peroxide + Ammonium + Oxaloacetate in the cytosol. L-aspartate oxidase (EC 1.4.3.16, 1.4.3.2), encoded by G_PA14_54450 [HAV28_20220].
- L-Aspartate -> Ammonium + Fumarate in the cytosol. L-aspartase (EC 4.3.1.1), encoded by G_PA14_71650 [HAV28_25045].

Genes: G_PA14_69990, G_PA14_27500, G_PA14_62400, G_PA14_35440, G_PA14_19370, G_PA14_00640, G_PA14_54450, G_PA14_71650, G_PA14_65770, G_PA14_23500, G_PA14_62480, G_PA14_70040, G_PA14_46970